RNA polymerase - Dokdonia sp. Dokd-P16
KEGG pathway dod03020
Organism: Dokdonia sp. Dokd-P16 (Prokaryotes > Bacteria > Bacteroidota > Dokdonia)
The steps and any description are KEGG's general ones. This genome's genes are matched to them by orthology.
Class: Genetic Information Processing > Transcription

[Genes]
- rpoB (DCS32_10285): DNA-directed RNA polymerase subunit beta [K03043; EC 2.7.7.6]
- rpoC (DCS32_10290): DNA-directed RNA polymerase subunit beta' [K03046; EC 2.7.7.6]
- DCS32_02555: DNA-directed RNA polymerase subunit alpha [K03040; EC 2.7.7.6]
